One subsystem of modelPP_Glucoseoxidase (edkerk/pcSecYeastSpecies), a genome-scale metabolic model of Komagataella phaffii GS115: 3 reactions.
The model file names no subsystems; reactions are grouped by the subsystem or pathway that their identifiers have in BiGG, VMH, KEGG or MetaCyc, so a group may be only a fragment of its pathway.

1. 2-deoxy-D-arabino-heptulosonate 7-phosphate synthetase, mitochondrial, EC 2.5.1.54
   H2O + Phosphoenolpyruvate + D-Erythrose 4-phosphate → Phosphate + 2-Dehydro-3-deoxy-D-arabino-heptonate 7-phosphate  (mitochondrion)

2. diamine transaminase, EC 2.3.1.57
   Acetyl-CoA + Spermine → H+ + CoA + N1-Acetylspermine  (cytoplasm)

3. prephenate dehydrogenase, EC 1.3.1.12
   NAD+ + Prephenate → CO2 + NADH + 3-(4-Hydroxyphenyl)pyruvate  (cytoplasm)

Subsystem: Tyrosine, Tryptophan, and Phenylalanine Metabolism